Pathway: Biosynthesis of secondary metabolites - Pseudomonas sp. TCU-HL1 (part 2 of 3)
KEGG pathway pset01110
Organism: Pseudomonas sp. TCU-HL1 (Prokaryotes > Bacteria > other Gammaproteobacteria > Pseudomonas)
Genes are placed on KEGG's reference pathway by orthology. The organism may not use every step.

## C5 isoprenoid biosynthesis, non-mevalonate pathway (module M00096, partly present)
6) 2-C-Methyl-D-erythritol 2,4-cyclodiphosphate <=> 1-Hydroxy-2-methyl-2-butenyl 4-diphosphate. 2-C-Methyl-D-erythritol 2,4-cyclodiphosphate + 2 Reduced ferredoxin <=> 1-Hydroxy-2-methyl-2-butenyl 4-diphosphate + H2O + 2 Oxidized ferredoxin (R08689, EC 1.17.7.1). Catalysed by (E)-4-hydroxy-3-methylbut-2-enyl-diphosphate synthase: THL1_1196. Alternatively: 1-Hydroxy-2-methyl-2-butenyl 4-diphosphate + H2O + Oxidized flavodoxin <=> 2-C-Methyl-D-erythritol 2,4-cyclodiphosphate + Reduced flavodoxin (R10859, EC 1.17.7.3). Catalysed by (E)-4-hydroxy-3-methylbut-2-enyl-diphosphate synthase: THL1_1196.
7) 1-Hydroxy-2-methyl-2-butenyl 4-diphosphate <=> Isopentenyl diphosphate. 1-Hydroxy-2-methyl-2-butenyl 4-diphosphate + 2 Reduced ferredoxin + 2 H+ <=> Isopentenyl diphosphate + 2 Oxidized ferredoxin + H2O (R05884, EC 1.17.7.4). Catalysed by 4-hydroxy-3-methylbut-2-en-1-yl diphosphate reductase: THL1_976.
8) Isopentenyl diphosphate <=> Dimethylallyl diphosphate. Reaction R01123. No gene is listed for this step.

## Lysine biosynthesis, DAP aminotransferase pathway, aspartate => lysine (module M00527, partly present)
1) L-Aspartate <=> 4-Phospho-L-aspartate. Reaction R00480 (THL1_4280), as in step 1 of module M00018.
2) 4-Phospho-L-aspartate <=> L-Aspartate 4-semialdehyde. Reaction R02291 (THL1_2015), as in step 2 of module M00018.
3) L-Aspartate 4-semialdehyde <=> (2S,4S)-4-Hydroxy-2,3,4,5-tetrahydrodipicolinate. L-Aspartate 4-semialdehyde + Pyruvate <=> (2S,4S)-4-Hydroxy-2,3,4,5-tetrahydrodipicolinate + H2O (R10147, EC 4.3.3.7). Catalysed by 4-hydroxy-tetrahydrodipicolinate synthase: THL1_1573, THL1_1837, THL1_2935, THL1_4452.
4) (2S,4S)-4-Hydroxy-2,3,4,5-tetrahydrodipicolinate <=> 2,3,4,5-Tetrahydrodipicolinate. 2,3,4,5-Tetrahydrodipicolinate + NAD+ + H2O <=> (2S,4S)-4-Hydroxy-2,3,4,5-tetrahydrodipicolinate + NADH + H+ (R04198, EC 1.17.1.8). Catalysed by 4-hydroxy-tetrahydrodipicolinate reductase: THL1_4934. Alternatively: 2,3,4,5-Tetrahydrodipicolinate + NADP+ + H2O <=> (2S,4S)-4-Hydroxy-2,3,4,5-tetrahydrodipicolinate + NADPH + H+ (R04199, EC 1.17.1.8). Catalysed by 4-hydroxy-tetrahydrodipicolinate reductase: THL1_4934.
5) 2,3,4,5-Tetrahydrodipicolinate <=> LL-2,6-Diaminoheptanedioate. Reaction R07613. No gene is listed for this step.
6) LL-2,6-Diaminoheptanedioate <=> meso-2,6-Diaminoheptanedioate (R02735, EC 5.1.1.7). Catalysed by diaminopimelate epimerase: THL1_403, THL1_5546.
7) meso-2,6-Diaminoheptanedioate <=> L-Lysine. meso-2,6-Diaminoheptanedioate <=> L-Lysine + CO2 (R00451, EC 4.1.1.20). Catalysed by diaminopimelate decarboxylase: THL1_1321, THL1_5545.

## Ornithine-ammonia cycle (module M00978, partly present)
1) Ammonia <=> L-Glutamine. ATP + L-Glutamate + Ammonia <=> ADP + Orthophosphate + L-Glutamine (R00253, EC 6.3.1.2). Catalysed by glutamine synthetase: THL1_1492, THL1_1616, THL1_186, THL1_188, THL1_3180, THL1_4019, THL1_453, THL1_5374, THL1_5710.
2) L-Glutamine <=> Carbamoyl phosphate. 2 ATP + L-Glutamine + HCO3- + H2O <=> 2 ADP + Orthophosphate + L-Glutamate + Carbamoyl phosphate (R00575, EC 6.3.5.5). Catalysed by carbamoyl-phosphate synthase large subunit: THL1_4931; carbamoyl-phosphate synthase small subunit: THL1_4933.
3) Carbamoyl phosphate <=> L-Citrulline. Carbamoyl phosphate + L-Ornithine <=> Orthophosphate + L-Citrulline (R01398, EC 2.1.3.3). Catalysed by ornithine carbamoyltransferase: THL1_4373, THL1_5448.
4) L-Citrulline <=> N-(L-Arginino)succinate. ATP + L-Citrulline + L-Aspartate <=> AMP + Diphosphate + N-(L-Arginino)succinate (R01954, EC 6.3.4.5). Catalysed by argininosuccinate synthase: THL1_4362.
5) N-(L-Arginino)succinate <=> L-Arginine. N-(L-Arginino)succinate <=> Fumarate + L-Arginine (R01086, EC 4.3.2.1). Catalysed by argininosuccinate lyase: THL1_1485, THL1_5538.
6) L-Arginine <=> CO2 + Ammonia. Reaction R13308. No gene is listed for this step.

## C10-C20 isoprenoid biosynthesis, bacteria (module M00364, partly present)
1) Dimethylallyl diphosphate + Isopentenyl diphosphate <=> Geranyl diphosphate. Dimethylallyl diphosphate + Isopentenyl diphosphate <=> Diphosphate + Geranyl diphosphate (R01658, EC 2.5.1.1). Catalysed by geranylgeranyl diphosphate synthase, type II: THL1_785.
2) Geranyl diphosphate + Isopentenyl diphosphate <=> trans,trans-Farnesyl diphosphate. Geranyl diphosphate + Isopentenyl diphosphate <=> Diphosphate + trans,trans-Farnesyl diphosphate (R02003, EC 2.5.1.10). Catalysed by geranylgeranyl diphosphate synthase, type II: THL1_785.
3) trans,trans-Farnesyl diphosphate + Isopentenyl diphosphate <=> Geranylgeranyl diphosphate. trans,trans-Farnesyl diphosphate + Isopentenyl diphosphate <=> Diphosphate + Geranylgeranyl diphosphate (R02061, EC 2.5.1.29). Catalysed by geranylgeranyl diphosphate synthase, type II: THL1_785.

## Further reactions
- 3-Oxo-OPC8-CoA <=> OPC6-CoA. OPC6-CoA + Acetyl-CoA <=> CoA + 3-Oxo-OPC8-CoA (R07891, EC 2.3.1.16). Catalysed by acetyl-CoA acyltransferase: THL1_1390, THL1_2126.
- 3-Oxo-OPC6-CoA <=> OPC4-CoA. OPC4-CoA + Acetyl-CoA <=> CoA + 3-Oxo-OPC6-CoA (R07895, EC 2.3.1.16). Catalysed by acetyl-CoA acyltransferase: THL1_1390, THL1_2126.
- 3-Oxo-OPC4-CoA <=> (+)-7-Isojasmonic acid CoA. (+)-7-Isojasmonic acid CoA + Acetyl-CoA <=> CoA + 3-Oxo-OPC4-CoA (R07899, EC 2.3.1.16). Catalysed by acetyl-CoA acyltransferase: THL1_1390, THL1_2126.
- Acetyl-CoA <=> Acetoacetyl-CoA. 2 Acetyl-CoA <=> CoA + Acetoacetyl-CoA (R00238, EC 2.3.1.16, 2.3.1.9). Catalysed by acetyl-CoA C-acetyltransferase: THL1_1418, THL1_1428, THL1_2275, THL1_3167, THL1_3229, THL1_3486, THL1_4177, THL1_4220, THL1_4239, THL1_4793, THL1_5072; acetyl-CoA acyltransferase: THL1_1390, THL1_2126.
- trans-Anhydromevalonate 5-phosphate <=> Isopentenyl phosphate. trans-Anhydromevalonate 5-phosphate <=> Isopentenyl phosphate + CO2 (R12895, EC 4.1.1.126). Catalysed by flavin prenyltransferase: THL1_829, THL1_888.
- Chorismate <=> 2-Amino-2-deoxyisochorismate. 2-Amino-2-deoxyisochorismate + L-Glutamate <=> Chorismate + L-Glutamine (R08956, EC 2.6.1.86). Catalysed by 2-amino-4-deoxychorismate synthase: THL1_3622.
- 2-Amino-2-deoxyisochorismate <=> (5S,6S)-6-Amino-5-hydroxycyclohexa-1,3-diene-1-carboxylate. 2-Amino-2-deoxyisochorismate + H2O <=> (5S,6S)-6-Amino-5-hydroxycyclohexa-1,3-diene-1-carboxylate + Pyruvate (R11463, EC 3.3.2.15). Catalysed by trans-2,3-dihydro-3-hydroxyanthranilic acid synthase: THL1_3621.
- 1,4-Dihydroxy-2-naphthoyl-CoA <=> 1,4-Dihydroxy-2-naphthoate. 1,4-Dihydroxy-2-naphthoyl-CoA + H2O <=> 1,4-Dihydroxy-2-naphthoate + CoA (R07262, EC 3.1.2.28). Catalysed by 1,4-dihydroxy-2-naphthoyl-CoA hydrolase: THL1_2206.
- 2-Phosphoglycolate <=> Glycolate. 2-Phosphoglycolate + H2O <=> Glycolate + Orthophosphate (R01334, EC 3.1.3.18). Catalysed by phosphoglycolate phosphatase: THL1_3780, THL1_43, THL1_533.
- Hydrogen peroxide <=> Oxygen. 2 Hydrogen peroxide <=> Oxygen + 2 H2O (R00009, EC 1.11.1.6). Catalysed by catalase: THL1_2428, THL1_730.
- Glyoxylate + L-Glutamate <=> 2-Oxoglutarate + Glycine. Glycine + 2-Oxoglutarate <=> Glyoxylate + L-Glutamate (R00372, EC 2.6.1.-). Catalysed by 2-aminoadipate transaminase: THL1_3703.
- Glycine <=> L-Serine. 5,10-Methylenetetrahydrofolate + Glycine + H2O <=> Tetrahydrofolate + L-Serine (R00945, EC 2.1.2.1). Catalysed by glycine hydroxymethyltransferase: THL1_392, THL1_4389, THL1_950.
- Hydroxypyruvate <=> D-Glycerate. D-Glycerate + NAD+ <=> Hydroxypyruvate + NADH + H+ (R01388, EC 1.1.1.29, 1.1.1.81). Catalysed by glycerate dehydrogenase: THL1_4798; glyoxylate/hydroxypyruvate reductase: THL1_2961.
- Hydroxypyruvate <=> D-Glycerate. D-Glycerate + NADP+ <=> Hydroxypyruvate + NADPH + H+ (R01392, EC 1.1.1.79, 1.1.1.81). Catalysed by glyoxylate/hydroxypyruvate reductase: THL1_2961.
- Glycine <=> Ammonia. Glycine + Tetrahydrofolate + NAD+ <=> 5,10-Methylenetetrahydrofolate + Ammonia + CO2 + NADH + H+ (R01221, EC 1.4.1.27). Catalysed by glycine cleavage system P protein (glycine dehydrogenase): THL1_2832, THL1_4388, THL1_5489; dihydrolipoyl dehydrogenase: THL1_2179, THL1_2431; glycine cleavage system T protein (aminomethyltransferase): THL1_1500, THL1_1504, THL1_2830, THL1_4391, THL1_5491; glycine cleavage system H protein: THL1_2833, THL1_4387, THL1_5490.
- Demethylmenaquinol <=> Menaquinol. Demethylmenaquinol + S-Adenosyl-L-methionine <=> Menaquinol + S-Adenosyl-L-homocysteine (R09736, EC 2.1.1.163). Catalysed by demethylmenaquinone methyltransferase / 2-methoxy-6-polyprenyl-1,4-benzoquinol methylase: THL1_5325.
- 3,4-Dihydroxy-L-phenylalanine <=> 4,5-seco-Dopa. 3,4-Dihydroxy-L-phenylalanine + Oxygen <=> 4,5-seco-Dopa (R08836, EC 1.13.11.-). Catalysed by 4,5-DOPA dioxygenase extradiol: THL1_2318.
- D-Fructose 6-phosphate <=> D-Mannose 6-phosphate. D-Mannose 6-phosphate <=> D-Fructose 6-phosphate (R00772, EC 5.3.1.8). Catalysed by mannose-1-phosphate guanylyltransferase / mannose-6-phosphate isomerase: THL1_1257, THL1_3796.
- D-Mannose 6-phosphate <=> D-Mannose 1-phosphate (R01818, EC 5.4.2.8). Catalysed by phosphomannomutase / phosphoglucomutase: THL1_5616.
- D-Mannose 1-phosphate <=> GDP-mannose. GTP + D-Mannose 1-phosphate <=> Diphosphate + GDP-mannose (R00885, EC 2.7.7.13). Catalysed by mannose-1-phosphate guanylyltransferase / mannose-6-phosphate isomerase: THL1_1257, THL1_3796.
- Glycine <=> 5-Aminolevulinate. Succinyl-CoA + Glycine <=> 5-Aminolevulinate + CoA + CO2 (R00830, EC 2.3.1.37). Catalysed by 5-aminolevulinate synthase: THL1_3454.
- Anthraniloyl-CoA <=> 2-Methylquinolin-4-ol. Anthraniloyl-CoA + 2 Malonyl-CoA <=> 2-Methylquinolin-4-ol + 3 CO2 + 3 CoA (R12049, EC 2.3.1.-). Catalysed by acyl carrier protein: THL1_3772.
- Indoleglycerol phosphate <=> Indole. Indoleglycerol phosphate <=> Indole + D-Glyceraldehyde 3-phosphate (R02340, EC 4.2.1.20). Catalysed by tryptophan synthase alpha chain: THL1_33; tryptophan synthase beta chain: THL1_34.
- L-Methionine <=> S-Adenosyl-L-methionine. Orthophosphate + Diphosphate + S-Adenosyl-L-methionine <=> ATP + L-Methionine + H2O (R00177, EC 2.5.1.6). Catalysed by S-adenosylmethionine synthetase: THL1_319.
- L-Arogenate <=> L-Phenylalanine. L-Arogenate <=> L-Phenylalanine + H2O + CO2 (R00691, EC 4.2.1.51). Catalysed by chorismate mutase / prephenate dehydratase: THL1_3882.
- 3-Dehydroshikimate <=> 3,4-Dihydroxybenzoate. 3-Dehydroshikimate <=> 3,4-Dihydroxybenzoate + H2O (R01627, EC 4.2.1.118). Catalysed by 3-dehydroshikimate dehydratase: THL1_2531.
- L-Glutamate + L-Cysteine => gamma-L-Glutamyl-L-cysteine. ATP + L-Glutamate + L-Cysteine <=> ADP + Orthophosphate + gamma-L-Glutamyl-L-cysteine (R00894, EC 6.3.2.2). Catalysed by glutamate---cysteine ligase: THL1_5477.
- trans,trans-Farnesyl diphosphate <=> di-trans,poly-cis-Undecaprenyl diphosphate. trans,trans-Farnesyl diphosphate + 8 Isopentenyl diphosphate <=> di-trans,poly-cis-Undecaprenyl diphosphate + 8 Diphosphate (R06447, EC 2.5.1.31). Catalysed by undecaprenyl diphosphate synthase: THL1_4566.
- trans,trans-Farnesyl diphosphate <=> all-trans-Octaprenyl diphosphate. trans,trans-Farnesyl diphosphate + 5 Isopentenyl diphosphate <=> all-trans-Octaprenyl diphosphate + 5 Diphosphate (R09248, EC 2.5.1.90). Catalysed by octaprenyl-diphosphate synthase: THL1_964.
- Acyl-carrier protein + Malonyl-CoA <=> Malonyl-[acyl-carrier protein]. Malonyl-CoA + Acyl-carrier protein <=> CoA + Malonyl-[acyl-carrier protein] (R01626, EC 2.3.1.39). Catalysed by [acyl-carrier-protein] S-malonyltransferase: THL1_3774.
- Acetyl-CoA <=> Malonyl-CoA. ATP + Acetyl-CoA + HCO3- <=> ADP + Orthophosphate + Malonyl-CoA (R00742, EC 6.4.1.2). Catalysed by acetyl-CoA carboxylase, biotin carboxylase subunit: THL1_5133; acetyl-CoA carboxylase carboxyl transferase subunit alpha: THL1_4554; acetyl-CoA carboxylase carboxyl transferase subunit beta: THL1_2026; acetyl-CoA carboxylase biotin carboxyl carrier protein: THL1_5132.
- Acetaldehyde <=> Acetate. Acetaldehyde + NAD+ + H2O <=> Acetate + NADH + H+ (R00710, EC 1.2.1.3). Catalysed by aldehyde dehydrogenase (NAD+): THL1_3996, THL1_4224.
- Acetate <=> Acetyl-CoA. ATP + Acetate + CoA <=> AMP + Diphosphate + Acetyl-CoA (R00235, EC 6.2.1.1). Catalysed by acetyl-CoA synthetase: THL1_2290, THL1_3169, THL1_4296, THL1_4906.
- Propanoyl-CoA + Acetyl-CoA <=> 2-Methylacetoacetyl-CoA. Propanoyl-CoA + Acetyl-CoA <=> CoA + 2-Methylacetoacetyl-CoA (R00927, EC 2.3.1.16). Catalysed by acetyl-CoA acyltransferase: THL1_1390, THL1_2126.
- Acetaldehyde <=> Acetate. Acetaldehyde + NADP+ + H2O <=> Acetate + NADPH + H+ (R00711, EC 1.2.1.-). Catalysed by aldehyde dehydrogenase: THL1_2865, THL1_822.
- Malonyl-CoA <=> Dodecanoyl-[acyl-carrier protein]. Malonyl-CoA + Acetyl-CoA <=> Dodecanoyl-[acyl-carrier protein] (R11671). Catalysed by 3-oxoacyl-[acyl-carrier protein] reductase: THL1_1426, THL1_1706, THL1_2241, THL1_2544, THL1_2906, THL1_3130, THL1_3430, THL1_3773, THL1_3843, THL1_4033, THL1_4732, THL1_5073; enoyl-[acyl-carrier protein] reductase I: THL1_3638; [acyl-carrier-protein] S-malonyltransferase: THL1_3774.
- 4-Hydroxybenzoyl-CoA <=> 4-Hydroxybenzoate. 4-Hydroxybenzoyl-CoA + H2O <=> 4-Hydroxybenzoate + CoA (R01301, EC 3.1.2.23). Catalysed by 4-hydroxybenzoyl-CoA thioesterase: THL1_4467.
- L-Aspartate <=> Oxaloacetate. L-Aspartate + 2-Oxoglutarate <=> Oxaloacetate + L-Glutamate (R00355, EC 2.6.1.1). Catalysed by aspartate aminotransferase: THL1_1673.
- Oxaloacetate <=> Phosphoenolpyruvate. ATP + Oxaloacetate <=> ADP + Phosphoenolpyruvate + CO2 (R00341, EC 4.1.1.49). Catalysed by phosphoenolpyruvate carboxykinase (ATP): THL1_5467.
- Pyruvate <=> Phosphoenolpyruvate. ATP + Pyruvate + H2O <=> AMP + Phosphoenolpyruvate + Orthophosphate (R00199, EC 2.7.9.2). Catalysed by pyruvate, water dikinase: THL1_3675.
- Pyruvate <=> Phosphoenolpyruvate. ATP + Pyruvate <=> ADP + Phosphoenolpyruvate (R00200, EC 2.7.1.40). Catalysed by pyruvate kinase: THL1_1895, THL1_4675.
- Pyruvate <=> Acetyl-CoA. Pyruvate + CoA + NAD+ <=> Acetyl-CoA + CO2 + NADH + H+ (R00209, EC 1.2.1.104). Catalysed by pyruvate dehydrogenase E1 component: THL1_5278; dihydrolipoyl dehydrogenase: THL1_2179, THL1_2431; pyruvate dehydrogenase E2 component (dihydrolipoyllysine-residue acetyltransferase): THL1_5279.
- 4-Coumarate <=> 4-Hydroxystyrene. 4-Coumarate <=> 4-Hydroxystyrene + CO2 (R02952, EC 4.1.1.102). Catalysed by flavin prenyltransferase: THL1_829, THL1_888.
- Sinapyl alcohol <=> Syringyl lignin (R03919, EC 1.11.1.21). Catalysed by catalase-peroxidase: THL1_2599.
- Dopamine <=> 3,4-Dihydroxyphenylacetaldehyde. Dopamine + H2O + Oxygen <=> 3,4-Dihydroxyphenylacetaldehyde + Ammonia + Hydrogen peroxide (R04300, EC 1.4.3.4). Catalysed by monoamine oxidase: THL1_308, THL1_3468, THL1_3477.
- (S)-4-Hydroxymandelate <=> 4-Hydroxyphenylglyoxylate. (S)-4-Hydroxymandelate + Oxygen <=> 4-Hydroxyphenylglyoxylate + Hydrogen peroxide (R06633, EC 1.1.3.46). Catalysed by 4-hydroxymandelate oxidase: THL1_1034.
- L-Tyrosine <=> 3-(4-Hydroxyphenyl)pyruvate. L-Tyrosine + 2-Oxoglutarate <=> 3-(4-Hydroxyphenyl)pyruvate + L-Glutamate (R00734, EC 2.6.1.1, 2.6.1.57, 2.6.1.9). Catalysed by aspartate aminotransferase: THL1_1673; histidinol-phosphate aminotransferase: THL1_1088, THL1_3881; aromatic-amino-acid transaminase: THL1_1995.
- Coniferyl alcohol <=> Guaiacyl lignin (R02596, EC 1.11.1.21). Catalysed by catalase-peroxidase: THL1_2599.
- 4-Coumaryl alcohol <=> p-Hydroxyphenyl lignin (R04007, EC 1.11.1.21). Catalysed by catalase-peroxidase: THL1_2599.
- Dimethylallyl diphosphate <=> tRNA containing 6-isopentenyladenosine. Dimethylallyl diphosphate + tRNA adenine <=> Diphosphate + tRNA containing 6-isopentenyladenosine (R01122, EC 2.5.1.75). Catalysed by tRNA dimethylallyltransferase: THL1_5211.
- Dimethylallyl diphosphate <=> 1-Hydroxy-2-methyl-2-butenyl 4-diphosphate. Dimethylallyl diphosphate + 2 Oxidized ferredoxin + H2O <=> 1-Hydroxy-2-methyl-2-butenyl 4-diphosphate + 2 Reduced ferredoxin + 2 H+ (R08210, EC 1.17.7.4). Catalysed by 4-hydroxy-3-methylbut-2-en-1-yl diphosphate reductase: THL1_976.
- Menaquinone <=> Menaquinol. Menaquinone + H+ + NADH <=> Menaquinol + NAD+ (R02964, EC 1.6.5.2). Catalysed by NAD(P)H dehydrogenase (quinone): THL1_1393, THL1_1771, THL1_3989; NAD(P)H dehydrogenase (quinone): THL1_4490.
- 2,3-Dihydroxybenzoate <=> Enterochelin. 6 ATP + 3 2,3-Dihydroxybenzoate + 3 L-Serine <=> Enterochelin + 6 AMP + 6 Diphosphate (R07644, EC 6.3.2.14). Catalysed by enterobactin synthetase component D / holo-[acyl-carrier protein] synthase: THL1_1793.
- Isochorismate <=> Salicylate. Isochorismate <=> Salicylate + Pyruvate (R06602, EC 4.2.99.21). Catalysed by isochorismate pyruvate lyase: THL1_1371.
- Phylloquinol <=> Phylloquinone. Phylloquinone + NADH + H+ <=> Phylloquinol + NAD+ (R03816, EC 1.6.5.2). Catalysed by NAD(P)H dehydrogenase (quinone): THL1_1393, THL1_1771, THL1_3989; NAD(P)H dehydrogenase (quinone): THL1_4490.
- Diacetyl <=> (S)-Acetoin. Diacetyl + NADH + H+ <=> (S)-Acetoin + NAD+ (R09078, EC 1.1.1.304). Catalysed by meso-butanediol dehydrogenase / (S,S)-butanediol dehydrogenase / diacetyl reductase: THL1_2764, THL1_4406.
- L-Valine <=> 3-Methyl-2-oxobutanoic acid. L-Valine + Pyruvate <=> 3-Methyl-2-oxobutanoic acid + L-Alanine (R01215, EC 2.6.1.66). Catalysed by alanine-synthesizing transaminase: THL1_2322.
- L-Valine <=> 3-Methyl-2-oxobutanoic acid. L-Valine + H2O + NAD+ <=> 3-Methyl-2-oxobutanoic acid + Ammonia + NADH + H+ (R01434, EC 1.4.1.9). Catalysed by leucine dehydrogenase: THL1_4272, THL1_4748.
- L-Isoleucine <=> (S)-3-Methyl-2-oxopentanoic acid. L-Isoleucine + NAD+ + H2O <=> (S)-3-Methyl-2-oxopentanoic acid + Ammonia + NADH + H+ (R02196, EC 1.4.1.9). Catalysed by leucine dehydrogenase: THL1_4272, THL1_4748.
- 2-Oxoglutarate <=> Succinyl-CoA. 2-Oxoglutarate + CoA + NAD+ <=> Succinyl-CoA + CO2 + NADH + H+ (R08549, EC 1.2.1.105). Catalysed by 2-oxoglutarate dehydrogenase E1 component: THL1_2177; dihydrolipoyl dehydrogenase: THL1_2179, THL1_2431; 2-oxoglutarate dehydrogenase E2 component (dihydrolipoamide succinyltransferase): THL1_2178.
- L-Glutamate <=> 2-Oxoglutarate. 2 L-Glutamate + NADP+ <=> L-Glutamine + 2-Oxoglutarate + NADPH + H+ (R00114, EC 1.4.1.13). Catalysed by glutamate synthase (NADPH) large chain: THL1_5296; glutamate synthase (NADPH) small chain: THL1_5295.
- L-Glutamate <=> L-Glutamyl 5-phosphate. ATP + L-Glutamate <=> ADP + L-Glutamyl 5-phosphate (R00239, EC 2.7.2.11). Catalysed by glutamate 5-kinase: THL1_968.
- L-Glutamate <=> N-Acetyl-L-glutamate. Acetyl-CoA + L-Glutamate <=> CoA + N-Acetyl-L-glutamate (R00259, EC 2.3.1.1). Catalysed by glutamate N-acetyltransferase / amino-acid N-acetyltransferase: THL1_1138; amino-acid N-acetyltransferase: THL1_5478; N-acetylglutamate synthase: THL1_1008.
- N-Acetyl-L-glutamate <=> N-Acetyl-L-glutamate 5-phosphate. ATP + N-Acetyl-L-glutamate <=> ADP + N-Acetyl-L-glutamate 5-phosphate (R02649, EC 2.7.2.8). Catalysed by acetylglutamate kinase: THL1_5617.
- Uroporphyrinogen I <=> Coproporphyrinogen I. Uroporphyrinogen I <=> Coproporphyrinogen I + 4 CO2 (R04972, EC 4.1.1.37). Catalysed by uroporphyrinogen decarboxylase: THL1_5294.
- Protoporphyrin <=> Magnesium protoporphyrin. ATP + Protoporphyrin + Magnesium cation + H2O <=> ADP + Orthophosphate + Magnesium protoporphyrin + 2 H+ (R03877, EC 6.6.1.1). Catalysed by magnesium chelatase subunit I: THL1_746.
- Heme <=> Heme O. Heme + H2O + trans,trans-Farnesyl diphosphate <=> Heme O + Diphosphate (R07411, EC 2.5.1.141). Catalysed by heme o synthase: THL1_58.
- Heme O <=> Heme A. Heme O + H2O + 2 Acceptor <=> Heme A + 2 Reduced acceptor (R07412, EC 1.17.99.9). Catalysed by heme a synthase: THL1_57.
- Heme <=> Biliverdin-IX-delta. Heme + 3 Reduced acceptor + 3 Oxygen <=> Biliverdin-IX-delta + CO + Fe2+ + 3 Acceptor + 3 H2O (R11816, EC 1.14.99.58). Catalysed by heme oxygenase (biliverdin-IX-beta and delta-forming): THL1_4048; heme oxygenase (biliverdin-IX-beta and delta-forming): THL1_4731.
- 3-Phospho-D-glycerate <=> 3-Phospho-D-glyceroyl phosphate. ATP + 3-Phospho-D-glycerate <=> ADP + 3-Phospho-D-glyceroyl phosphate (R01512, EC 2.7.2.3). Catalysed by phosphoglycerate kinase: THL1_323.
- 3-Phospho-D-glycerate <=> 3-Phosphonooxypyruvate. 3-Phospho-D-glycerate + NAD+ <=> 3-Phosphonooxypyruvate + NADH + H+ (R01513, EC 1.1.1.95). Catalysed by D-3-phosphoglycerate dehydrogenase / 2-oxoglutarate reductase: THL1_270.
- L-Serine <=> Pyruvate. L-Serine <=> Pyruvate + Ammonia (R00220, EC 4.3.1.17, 4.3.1.19). Catalysed by L-serine dehydratase: THL1_2831, THL1_347, THL1_381, THL1_4390; threonine dehydratase: THL1_2810, THL1_285.
- L-Serine <=> O-Phospho-L-serine. O-Phospho-L-serine + H2O <=> L-Serine + Orthophosphate (R00582, EC 3.1.3.3). Catalysed by phosphoserine phosphatase: THL1_5226; phosphoserine / homoserine phosphotransferase: THL1_2370.
- O-Phospho-L-serine <=> 3-Phosphonooxypyruvate. O-Phospho-L-serine + 2-Oxoglutarate <=> 3-Phosphonooxypyruvate + L-Glutamate (R04173, EC 2.6.1.52). Catalysed by phosphoserine aminotransferase: THL1_3883.
- L-Serine <=> L-Cysteine. L-Serine + Hydrogen sulfide <=> L-Cysteine + H2O (R00891, EC 4.2.1.22). Catalysed by cystathionine beta-synthase: THL1_259.
- L-Serine <=> L-Cystathionine. L-Serine + L-Homocysteine <=> L-Cystathionine + H2O (R01290, EC 4.2.1.22). Catalysed by cystathionine beta-synthase: THL1_259.
- L-Cystathionine <=> L-Cysteine. L-Cystathionine + H2O <=> L-Cysteine + Ammonia + 2-Oxobutanoate (R01001, EC 4.4.1.1). Catalysed by cystathionine gamma-lyase: THL1_260.
- L-Cystathionine <=> L-Homocysteine. L-Cystathionine + H2O <=> L-Homocysteine + Ammonia + Pyruvate (R01286, EC 4.4.1.13). Catalysed by cysteine-S-conjugate beta-lyase: THL1_1834.
- L-Homocysteine <=> L-Methionine. 5-Methyltetrahydrofolate + L-Homocysteine <=> Tetrahydrofolate + L-Methionine (R00946, EC 2.1.1.13). Catalysed by 5-methyltetrahydrofolate--homocysteine methyltransferase: THL1_3592.
- 2-(2'-Methylthio)ethylmalic acid <=> 3-(2'-Methylthio)ethylmalic acid (R08620, EC 4.2.1.170). Catalysed by 3-isopropylmalate/(R)-2-methylmalate dehydratase large subunit: THL1_2011.
- 2-Oxo-5-methylthiopentanoic acid <=> Homomethionine. 2-Oxo-5-methylthiopentanoic acid + L-Amino acid <=> Homomethionine + 2-Oxo acid (R08622, EC 2.6.1.-). Catalysed by branched-chain amino acid aminotransferase: THL1_5276.
- L-Homocysteine <=> L-Methionine. 5-Methyltetrahydropteroyltri-L-glutamate + L-Homocysteine <=> Tetrahydropteroyltri-L-glutamate + L-Methionine (R04405, EC 2.1.1.14). Catalysed by 5-methyltetrahydropteroyltriglutamate--homocysteine methyltransferase: THL1_4393.
- D-Glycerate <=> 2-Phospho-D-glycerate. D-Glycerate + ATP <=> 2-Phospho-D-glycerate + ADP (R08572, EC 2.7.1.165). Catalysed by glycerate 2-kinase: THL1_1896.
- 2-Phospho-D-glycerate <=> Phosphoenolpyruvate. 2-Phospho-D-glycerate <=> Phosphoenolpyruvate + H2O (R00658, EC 4.2.1.11). Catalysed by enolase 1/2/3: THL1_4550.
- 2-Phospho-D-glycerate <=> 3-Phospho-D-glycerate (R01518, EC 5.4.2.12). Catalysed by 2,3-bisphosphoglycerate-independent phosphoglycerate mutase: THL1_5385.
- Ammonia <=> Carbamoyl phosphate. ATP + Ammonia + HCO3- <=> ADP + Carbamoyl phosphate + H2O (R00150, EC 2.7.2.2). Catalysed by carbamate kinase: THL1_5449.
- Ammonia <=> L-Glutamine. L-Glutamine + H2O <=> L-Glutamate + Ammonia (R00256, EC 3.5.1.2, 6.3.5.5). Catalysed by glutaminase: THL1_2253; carbamoyl-phosphate synthase large subunit: THL1_4931; carbamoyl-phosphate synthase small subunit: THL1_4933.
- L-Proline <=> (S)-1-Pyrroline-5-carboxylate. L-Proline + NAD+ <=> (S)-1-Pyrroline-5-carboxylate + NADH + H+ (R01248, EC 1.5.1.2). Catalysed by pyrroline-5-carboxylate reductase: THL1_254.
- L-Proline <=> (S)-1-Pyrroline-5-carboxylate. L-Proline + NADP+ <=> (S)-1-Pyrroline-5-carboxylate + NADPH + H+ (R01251, EC 1.5.1.2). Catalysed by pyrroline-5-carboxylate reductase: THL1_254.
- L-Proline <=> (S)-1-Pyrroline-5-carboxylate. L-Proline + Quinone <=> (S)-1-Pyrroline-5-carboxylate + Hydroquinone (R01253, EC 1.5.5.2). Catalysed by RHH-type transcriptional regulator, proline utilization regulon repressor / proline dehydrogenase / delta 1-pyrroline-5-carboxylate dehydrogenase: THL1_1946.
- ATP + Glycerol <=> ADP + sn-Glycerol 3-phosphate (R00847, EC 2.7.1.30). Catalysed by glycerol kinase: THL1_4376.
- Links D-Glyceraldehyde and D-Glycerate. D-Glyceraldehyde + NAD+ + H2O <=> D-Glycerate + NADH + H+ (R01752, EC 1.2.1.3). Catalysed by aldehyde dehydrogenase (NAD+): THL1_3996, THL1_4224.
- Links Triacylglycerol and 1,2-Diacyl-sn-glycerol. Triacylglycerol + H2O <=> 1,2-Diacyl-sn-glycerol + Fatty acid (R02250, EC 3.1.1.3). Catalysed by triacylglycerol lipase: THL1_2349.
- CDP-diacylglycerol <=> Phosphatidylserine. CDP-diacylglycerol + L-Serine <=> CMP + Phosphatidylserine (R01800, EC 2.7.8.8). Catalysed by CDP-diacylglycerol---serine O-phosphatidyltransferase: THL1_4875.
- Phosphatidylserine <=> Phosphatidylethanolamine. Phosphatidylserine <=> Phosphatidylethanolamine + CO2 (R02055, EC 4.1.1.65). Catalysed by phosphatidylserine decarboxylase: THL1_5223.
- Phosphatidate <=> CDP-diacylglycerol. CTP + Phosphatidate <=> Diphosphate + CDP-diacylglycerol (R01799, EC 2.7.7.41). Catalysed by phosphatidate cytidylyltransferase: THL1_4565.
- CDP-diacylglycerol <=> Phosphatidylcholine. CDP-diacylglycerol + Choline <=> CMP + Phosphatidylcholine (R05794, EC 2.7.8.24). Catalysed by phosphatidylcholine synthase: THL1_1610.
- Phosphatidate <=> 1-Acyl-sn-glycerol 3-phosphate. Phosphatidate + CoA <=> 1-Acyl-sn-glycerol 3-phosphate + Acyl-CoA (R02241, EC 2.3.1.51). Catalysed by 1-acyl-sn-glycerol-3-phosphate acyltransferase: THL1_10.
